NP_bin_55_pep (JianfengLiu1/Biohydrogen_GEMs_iMeta): Alternate Carbon Metabolism
Organism: an organism or community that the file does not name
36 reactions and 20 genes.
The model file names no subsystems; reactions are grouped by the subsystem or pathway that their identifiers have in BiGG, VMH, KEGG or MetaCyc, so a group may be only a fragment of its pathway.

- (S)-Propane-1,2-diol [extracellular space] <=> (S)-Propane-1,2-diol [cytosol]. S-Propane-1,2-diol facilitated transport, no gene assigned.
- (S)-Propane-1,2-diol => H2O + Propanal in the cytosol. Propanediol dehydratase (EC 4.2.1.28), no gene assigned.
- H2O + Nicotinamide adenine dinucleotide phosphate + Propanal => 2 H+ + Nicotinamide adenine dinucleotide phosphate - reduced + Propionate (n-C3:0) in the cytosol. Aldehyde dehydrogenase (propanal, NADP), encoded by NP_bin_55_GM000239.
- ADP + Propanoyl phosphate <=> ATP + Propionate (n-C3:0) in the cytosol. Propionate kinase (EC 2.7.2.15), encoded by NP_bin_55_GM001359.
- 3-Hydroxypropanal + H+ + Nicotinamide adenine dinucleotide phosphate - reduced <=> 1,3-Propanediol + Nicotinamide adenine dinucleotide phosphate in the cytosol. 1,3-propanediol dehydrogenase, encoded by NP_bin_55_GM000239.
- N-Acetyl-D-mannosamine + ATP => N-Acetyl-D-mannosamine 6-phosphate + ADP + H+ in the cytosol. N-acetyl-D-mannosamine kinase (EC 2.7.1.60), encoded by NP_bin_55_GM001293.
- N-Acetyl-D-mannosamine 6-phosphate <=> N-Acetyl-D-glucosamine 6-phosphate in the cytosol. N-acetylmannosamine 6-phosphate epimerase (EC 5.1.3.9), no gene assigned.
- N-Acetyl-D-glucosamine 6-phosphate + H2O => Acetate + D-Glucosamine 6-phosphate in the cytosol. N-acetylglucosamine-6-phosphate deacetylase (EC 3.5.1.25), no gene assigned.
- ATP + D-Galactose <=> ADP + Alpha-D-Galactose 1-phosphate + H+ in the cytosol. Galactokinase (EC 2.7.1.6), encoded by NP_bin_55_GM001107.
- D-Galacturonate <=> D-Tagaturonate in the cytosol. Glucuronate isomerase (D-galacturonate) (EC 5.3.1.12), encoded by NP_bin_55_GM000348.
- Hydroxypyruvate <=> 2-Hydroxy-3-oxopropanoate in the cytosol. Hydroxypyruvate isomerase (EC 5.3.1.22), no gene assigned.
- 2-Hydroxy-3-oxopropanoate + H+ + Nicotinamide adenine dinucleotide - reduced <=> (R)-Glycerate + Nicotinamide adenine dinucleotide in the cytosol. Tartronate semialdehyde reductase (EC 1.1.1.60), no gene assigned.
- H+ + Hydroxypyruvate + Nicotinamide adenine dinucleotide - reduced => (R)-Glycerate + Nicotinamide adenine dinucleotide in the cytosol. Hydroxypyruvate reductase (NADH) (EC 1.1.1.26, 1.1.1.29, 1.1.1.81), encoded by NP_bin_55_GM000406 or NP_bin_55_GM000490.
- H+ + Hydroxypyruvate + Nicotinamide adenine dinucleotide phosphate - reduced => (R)-Glycerate + Nicotinamide adenine dinucleotide phosphate in the cytosol. Hydroxypyruvate reductase (NADPH) (EC 1.1.1.79, 1.1.1.81), encoded by NP_bin_55_GM000490.
- Myo-Inositol + O2 <=> D-Glucuronate + H2O + H+ in the cytosol. Myo-Inositol:oxygen oxidoreductase (EC 1.13.99.1), no gene assigned.
- D-Glucuronate <=> D-Fructuronate in the cytosol. Glucuronate isomerase (D-glucuronate) (EC 5.3.1.12), encoded by NP_bin_55_GM000348.
- D-Mannonate + Nicotinamide adenine dinucleotide <=> D-Fructuronate + H+ + Nicotinamide adenine dinucleotide - reduced in the cytosol. Mannonate oxidoreductase (EC 1.1.1.57), no gene assigned.
- Succinyl-CoA => (S)-Methylmalonyl-CoA in the cytosol. Methylmalonyl-CoA mutase, encoded by NP_bin_55_GM000788.
- H+ + (S)-Methylmalonyl-CoA => CO2 + Propanoyl-CoA in the cytosol. Methylmalonyl-CoA decarboxylase (EC 4.1.1.41, 4.1.1.9), no gene assigned.
- Phosphate + Propanoyl-CoA => Coenzyme A + Propanoyl phosphate in the cytosol. Phosphate acetyltransferase (EC 2.3.1.222, 2.3.1.8), encoded by NP_bin_55_GM001361.
- (R)-Methylmalonyl-CoA <=> (S)-Methylmalonyl-CoA in the cytosol. Methylmalonyl-CoA epimerase (EC 5.1.99.1), encoded by NP_bin_55_GM000256.
- Succinyl-CoA => (R)-Methylmalonyl-CoA in the cytosol. Methylmalonyl-CoA mutase (EC 5.4.99.2), encoded by NP_bin_55_GM000788 or (NP_bin_55_GM000787 and NP_bin_55_GM000788).
- D-Mannonate => 2-Dehydro-3-deoxy-D-gluconate + H2O in the cytosol. D-mannonate hydrolyase (EC 4.2.1.8), no gene assigned.
- 2-Dehydro-3-deoxy-D-gluconate + ATP => 2-Dehydro-3-deoxy-D-gluconate 6-phosphate + ADP + H+ in the cytosol. 2-dehydro-3-deoxygluconokinase (EC 2.7.1.178, 2.7.1.45), no gene assigned.
- 2-Oxobutanoate + Coenzyme A => Formate + Propanoyl-CoA in the cytosol. 2-Oxobutanoate formate lyase (EC 2.3.1.54), encoded by NP_bin_55_GM000336.
- ATP + D-Tagatose 6-phosphate => ADP + H+ + D-Tagatose 1,6-biphosphate in the cytosol. Phosphofructokinase (EC 2.7.1.11, 2.7.1.144, 2.7.1.56), encoded by NP_bin_55_GM001150.
- D-Tagatose 1,6-biphosphate <=> Dihydroxyacetone phosphate + Glyceraldehyde 3-phosphate in the cytosol. Tagatose-bisphosphate aldolase (EC 4.1.2.40), no gene assigned.
- Dihydroxyacetone phosphate + H2O => Dihydroxyacetone + Phosphate in the cytosol. Alkaline phosphatase (EC 3.1.3.1, 3.1.3.2), encoded by NP_bin_55_GM000533 or NP_bin_55_GM001329.
- D-Glucose 1-phosphate <=> D-Glucose 6-phosphate in the cytosol. Phosphoglucomutase (EC 5.4.2.2, 5.4.2.5, 5.4.2.8), encoded by NP_bin_55_GM001258.
- D-Mannose 1-phosphate <=> D-Mannose 6-phosphate in the cytosol. Phosphomannomutase (EC 5.4.2.8), encoded by NP_bin_55_GM000692 or NP_bin_55_GM001292.
- D-Mannose 6-phosphate <=> D-Fructose 6-phosphate in the cytosol. Mannose-6-phosphate isomerase (EC 5.3.1.8), encoded by NP_bin_55_GM001292.
- 2-Deoxy-D-ribose 1-phosphate <=> 2-Deoxy-D-ribose 5-phosphate in the cytosol. Phosphopentomutase 2 (deoxyribose) (EC 5.4.2.7), no gene assigned.
- 2-Deoxy-D-ribose 5-phosphate => Acetaldehyde + Glyceraldehyde 3-phosphate in the cytosol. Deoxyribose-phosphate aldolase (EC 4.1.2.4), encoded by NP_bin_55_GM000088.
- Acetaldehyde + H2O + Nicotinamide adenine dinucleotide phosphate => Acetate + 2 H+ + Nicotinamide adenine dinucleotide phosphate - reduced in the cytosol. Aldehyde dehydrogenase (acetaldehyde, NADP) (EC 1.2.1.-, 1.2.1.4, 1.2.1.5), encoded by NP_bin_55_GM000239.
- D-Xylose <=> D-Xylulose in the cytosol. Xylose isomerase (EC 5.3.1.5), no gene assigned.
- ATP + D-Xylulose => ADP + H+ + D-Xylulose 5-phosphate in the cytosol. Xylulokinase (EC 2.7.1.17), encoded by NP_bin_55_GM000279.